KBase model GCF_000306785.1: Inositol phosphate metabolism
Organism: Modestobacter italicus
4 reactions and 5 genes.
The model file names no subsystems; reactions are grouped by the subsystem or pathway that their identifiers have in BiGG, VMH, KEGG or MetaCyc, so a group may be only a fragment of its pathway.

- H2O + Inositol 1-phosphate → Phosphate + L-Inositol in the cytosol. 1D-myo-Inositol 1-phosphate phosphohydrolase (EC 3.1.3.25), encoded by MODMU_RS18585. KEGG R01185.
- Inositol 1-phosphate ⇌ D-glucose-6-phosphate in the cytosol. myo-Inositol-1-phosphate synthase, encoded by MODMU_RS04225 and MODMU_RS26410.
- H2O + Inositol 4-phosphate → Phosphate + L-Inositol in the cytosol. 1D-myo-Inositol 4-phosphate phosphohydrolase (EC 3.1.3.25), encoded by MODMU_RS18585. KEGG R01186.
- 2-Inosose → H2O + DKDI in the cytosol. 2,4,6/3,5-Pentahydroxycyclohexanone hydro-lyase (EC 4.2.1.44), encoded by MODMU_RS13145 and MODMU_RS13140. KEGG R02782.